Cardiolipin Biosynthesis CL(14:0/15:0/16:1(11Z)/25:1(11Z)) (PW008747)

Organism: Saccharomyces cerevisiae S288C
Source: YMDB

Proteins
Probable 1-acyl-sn-glycerol-3-phosphate acyltransferase (SLC1, YDL052C, P33333); Glycerol-3-phosphate O-acyltransferase 1 (GPT1, YBL011W, P32784); Glycerol-3-phosphate O-acyltransferase 2 (GPT2, YKR067W, P36148); Lysophospholipid acyltransferase (ALE1, YOR175C, Q08548); CDP-diacylglycerol--glycerol-3-phosphate 3-phosphatidyltransferase (PGS1, YCL004W, P25578); Phosphatidate cytidylyltransferase (CDS1, YBR029C, P38221); Cardiolipin synthase (CRD1, YDL142C, Q07560); Lipase 5 (TGL5, YOR081C, Q12043); Lipase 4 (TGL4, YKR089C, P36165); Phosphatidylglycerophosphatase GEP4, mitochondrial (GEP4, YHR100C, P38812); Taz1p (N1NWI7); Cld1p (N1P9W4); Mitochondrial distribution and morphology protein 35 (MDM35, YKL053C-A, O60200); Mitochondrial distribution and morphology protein 10 (MDM10, YAL010C, P18409); Maintenance of mitochondrial morphology protein 1 (MMM1, YLL006W, P41800); Mitochondrial distribution and morphology protein 34 (MDM34, YGL219C, P53083); Phosphatidate cytidylyltransferase, mitochondrial (TAM41, YGR046W, P53230); Protein UPS1, mitochondrial (UPS1, YLR193C, Q05776); Lysophosphatidic acid:oleoyl-CoA acyltransferase 1 (LOA1, YPR139C, Q06508); Mitochondrial distribution and morphology protein 12 (MDM12, YOL009C, Q92328)

Metabolites
Coenzyme A; Glycerol 3-phosphate; Pyrophosphate; LPA(16:0/0:0); Cytidine triphosphate; Palmityl-CoA; Dihydroxyacetone phosphate; Cytidine monophosphate; NADPH; NADP; hexadec-2-enoyl-CoA; palmitoyl-CoA; hydron; water; phosphate; PA(16:0/16:1(9Z)); CL(14:0/15:0/16:1(11Z)/25:1(11Z)); 1-MLCL(0:0/16:0/16:0/16:0); 2-MLCL(16:0/16:0/16:0/0:0); CDP-DG(14:0/15:0); CDP-DG(16:1(11Z)/25:1(11Z)); PA(14:0/15:0); PGP(14:0/15:0); PG(14:0/15:0); Glycerone phosphate

Reactions of these enzymes among the pathway's metabolites
1. PA(14:0/15:0) + Hydrogen Ion + Cytidine triphosphate => Pyrophosphate + CDP-DG(14:0/15:0); enzyme: Phosphatidate cytidylyltransferase (CDS1), Phosphatidate cytidylyltransferase, mitochondrial (TAM41)
2. CDP-DG(14:0/15:0) + Glycerol 3-phosphate => PGP(14:0/15:0) + Hydrogen Ion + Cytidine monophosphate; enzyme: CDP-diacylglycerol--glycerol-3-phosphate 3-phosphatidyltransferase (PGS1)
3. PGP(14:0/15:0) + Water => Phosphate + PG(14:0/15:0); enzyme: Phosphatidylglycerophosphatase GEP4, mitochondrial (GEP4)
4. PG(14:0/15:0) + CDP-DG(16:1(11Z)/25:1(11Z)) => Cytidine monophosphate + Hydrogen Ion + CL(14:0/15:0/16:1(11Z)/25:1(11Z)); enzyme: Cardiolipin synthase (CRD1)
5. CL(14:0/15:0/16:1(11Z)/25:1(11Z)) => 1-MLCL(0:0/16:0/16:0/16:0); enzyme: Cld1p (N1P9W4)
6. 2-MLCL(16:0/16:0/16:0/0:0) => CL(14:0/15:0/16:1(11Z)/25:1(11Z)); enzyme: Taz1p (N1NWI7)